Glycerophospholipid metabolism - Rhizobium leguminosarum bv. trifolii WSM2304
KEGG pathway rlt00564
Organism: Rhizobium leguminosarum bv. trifolii WSM2304 (Prokaryotes > Bacteria > Alphaproteobacteria > Rhizobium)
Genes are placed on KEGG's reference pathway by orthology. The organism may not use every step.
Only part of this genome's gene assignments is listed here.
Class: Metabolism > Lipid metabolism

Phosphatidylcholine (PC) biosynthesis, PE => PC (module M00091, complete in this genome):
(1) Phosphatidylethanolamine => Phosphatidyl-N-methylethanolamine. S-Adenosyl-L-methionine + Phosphatidylethanolamine <=> S-Adenosyl-L-homocysteine + Phosphatidyl-N-methylethanolamine (R02056, EC 2.1.1.17). Catalysed by phosphatidylethanolamine/phosphatidyl-N-methylethanolamine N-methyltransferase: Rleg2_0843, Rleg2_4327.
(2) Phosphatidyl-N-methylethanolamine => Phosphatidyl-N-dimethylethanolamine. S-Adenosyl-L-methionine + Phosphatidyl-N-methylethanolamine <=> S-Adenosyl-L-homocysteine + Phosphatidyl-N-dimethylethanolamine (R03424, EC 2.1.1.71). Catalysed by phosphatidylethanolamine/phosphatidyl-N-methylethanolamine N-methyltransferase: Rleg2_0843, Rleg2_4327.
(3) Phosphatidyl-N-dimethylethanolamine => Phosphatidylcholine. S-Adenosyl-L-methionine + Phosphatidyl-N-dimethylethanolamine <=> S-Adenosyl-L-homocysteine + Phosphatidylcholine (R01320, EC 2.1.1.71). Catalysed by phosphatidylethanolamine/phosphatidyl-N-methylethanolamine N-methyltransferase: Rleg2_0843, Rleg2_4327.

Phosphatidylethanolamine (PE) biosynthesis, PA => PS => PE (module M00093, complete in this genome):
(1) Phosphatidate => CDP-diacylglycerol. CTP + Phosphatidate <=> Diphosphate + CDP-diacylglycerol (R01799, EC 2.7.7.41). Catalysed by phosphatidate cytidylyltransferase: Rleg2_1588, Rleg2_6363.
(2) CDP-diacylglycerol => Phosphatidylserine. CDP-diacylglycerol + L-Serine <=> CMP + Phosphatidylserine (R01800, EC 2.7.8.8). Catalysed by CDP-diacylglycerol---serine O-phosphatidyltransferase: Rleg2_1021.
(3) Phosphatidylserine => Phosphatidylethanolamine. Phosphatidylserine <=> Phosphatidylethanolamine + CO2 (R02055, EC 4.1.1.65). Catalysed by phosphatidylserine decarboxylase: Rleg2_1022.

Further reactions:
* Phosphatidylcholine => Phosphatidate. Phosphatidylcholine + H2O <=> Phosphatidate + Choline (R01310, EC 3.1.4.4). Catalysed by phospholipase D1/2: Rleg2_5425.
* 1,2-Diacyl-sn-glycerol => Phosphatidate. ATP + 1,2-Diacyl-sn-glycerol <=> ADP + Phosphatidate (R02240, EC 2.7.1.107). Catalysed by diacylglycerol kinase (ATP): Rleg2_2080.
* sn-Glycero-3-phosphocholine => sn-Glycerol 3-phosphate + Choline. sn-Glycero-3-phosphocholine + H2O <=> Choline + sn-Glycerol 3-phosphate (R01030, EC 3.1.4.46). Catalysed by glycerophosphoryl diester phosphodiesterase: Rleg2_0799, Rleg2_2347, Rleg2_6546.
* sn-Glycerol 3-phosphate <=> Glycerone phosphate. sn-Glycerol 3-phosphate + NAD+ <=> Glycerone phosphate + NADH + H+ (R00842, EC 1.1.1.94). Catalysed by glycerol-3-phosphate dehydrogenase (NAD(P)+): Rleg2_3697.
* 1-Acyl-sn-glycerol 3-phosphate => Phosphatidate. Phosphatidate + CoA <=> 1-Acyl-sn-glycerol 3-phosphate + Acyl-CoA (R02241, EC 2.3.1.51). Catalysed by 1-acyl-sn-glycerol-3-phosphate acyltransferase: Rleg2_3575.
* sn-Glycerol 3-phosphate <=> Glycerone phosphate. sn-Glycerol 3-phosphate + NADP+ <=> Glycerone phosphate + NADPH + H+ (R00844, EC 1.1.1.94). Catalysed by glycerol-3-phosphate dehydrogenase (NAD(P)+): Rleg2_3697.
* sn-Glycerol 3-phosphate <=> Glycerone phosphate. sn-Glycerol 3-phosphate + FAD <=> Glycerone phosphate + FADH2 (R00848, EC 1.1.5.3). Catalysed by glycerol-3-phosphate dehydrogenase: Rleg2_6470.
* sn-Glycerol 3-phosphate => 1-Acyl-sn-glycerol 3-phosphate. Acyl phosphate + sn-Glycerol 3-phosphate <=> 1-Acyl-sn-glycerol 3-phosphate + Orthophosphate (R12241, EC 2.3.1.275). Catalysed by acyl phosphate:glycerol-3-phosphate acyltransferase: Rleg2_1297, Rleg2_1778.
* Phosphatidylethanolamine => Phosphatidate. Phosphatidylethanolamine + H2O <=> Ethanolamine + Phosphatidate (R02051, EC 3.1.4.4). Catalysed by phospholipase D1/2: Rleg2_5425.
* sn-Glycero-3-phosphoethanolamine => Ethanolamine + sn-Glycerol 3-phosphate. sn-Glycero-3-phosphoethanolamine + H2O <=> Ethanolamine + sn-Glycerol 3-phosphate (R01470, EC 3.1.4.46). Catalysed by glycerophosphoryl diester phosphodiesterase: Rleg2_0799, Rleg2_2347, Rleg2_6546.
* 2-Acyl-sn-glycero-3-phosphoethanolamine => Phosphatidylethanolamine. Acyl-[acyl-carrier protein] + 2-Acyl-sn-glycero-3-phosphoethanolamine <=> Acyl-carrier protein + Phosphatidylethanolamine (R04864, EC 2.3.1.40). Catalysed by acyl-[acyl-carrier-protein]-phospholipid O-acyltransferase / long-chain-fatty-acid--[acyl-carrier-protein] ligase: Rleg2_0679.
* CDP-diacylglycerol => Phosphatidylglycerophosphate. CDP-diacylglycerol + sn-Glycerol 3-phosphate <=> CMP + Phosphatidylglycerophosphate (R01801, EC 2.7.8.5). Catalysed by CDP-diacylglycerol---glycerol-3-phosphate 3-phosphatidyltransferase: Rleg2_1085.
* Phosphatidylglycerol => Cardiolipin. 2 Phosphatidylglycerol <=> Cardiolipin + Glycerol (R07390, EC 2.7.8.-). Catalysed by cardiolipin synthase A/B: Rleg2_5869.
* CDP-diacylglycerol => Phosphatidylcholine. CDP-diacylglycerol + Choline <=> CMP + Phosphatidylcholine (R05794, EC 2.7.8.24). Catalysed by phosphatidylcholine synthase: Rleg2_1714.

Other genes on the map:
* Rleg2_3322: alpha/beta hydrolase fold [K01048; EC 3.1.1.5]

Modules complete in this genome:
* Phosphatidylcholine (PC) biosynthesis, PE => PC (M00091)
* Phosphatidylethanolamine (PE) biosynthesis, PA => PS => PE (M00093)
